AOryzifermentans (Anna-cell/mimeco): sucrose degradation IV (sucrose phosphorylase)
Organism: an organism or community that the file does not name
12 reactions and 2 genes.

1. ATP:D-fructose 6-phosphotransferase (rxn00547_c0), EC 2.7.1.4
   ATP + D-Fructose => H+ + ADP + D-fructose-6-phosphate  (cytosol)
   Genes: WP_089179131.1

2. D-glucose-6-phosphate aldose-ketose-isomerase (rxn00558_c0), EC 5.3.1.9
   D-glucose-6-phosphate <=> D-fructose-6-phosphate  (cytosol)

3. beta-D-Glucose 6-phosphate ketol-isomerase (rxn02380_c0), EC 5.3.1.9
   beta-D-Glucose 6-phosphate <=> D-fructose-6-phosphate  (cytosol)

4. alpha-D-Glucose 1-phosphate 1,6-phosphomutase (rxn00704_c0), EC 5.4.2.2, 2.7.5.1
   Glucose-1-phosphate <=> D-glucose-6-phosphate  (cytosol)
   Genes: WP_089178901.1

5. alpha-D-Glucose 6-phosphate ketol-isomerase (rxn01977_c0), EC 5.3.1.9
   D-glucose-6-phosphate <=> beta-D-Glucose 6-phosphate  (cytosol)

6. alpha-D-glucose 1,6-phosphomutase (rxn12204_c0), EC 5.4.2.2, 2.7.5.1
   Glucose-1-phosphate <=> beta-D-Glucose 6-phosphate  (cytosol)
   Genes: WP_089178901.1

7. D-Ribose 1,5-phosphomutase (rxn00778_c0), EC 5.4.2.2, 2.7.5.1
   Ribose 1-phosphate <=> ribose-5-phosphate  (cytosol)
   Genes: WP_089178901.1

8. alpha-D-Hexose 1-phosphate 1,6-phosphomutase (rxn02379_c0), EC 5.4.2.2, 2.7.5.1
   alpha-D-Hexose 1-phosphate <=> alpha-D-Hexose 6-phosphate  (cytosol)
   Genes: WP_089178901.1

9. ATP:D-fructose 6-phosphotransferase (rxn15081_c0), EC 2.7.1.4
   ATP + D-Fructose => H+ + ADP + 6-O-phosphonato-beta-D-fructofuranose  (cytosol)
   Genes: WP_089179131.1

10. alpha-D-Glucose 6-phosphate ketol-isomerase (rxn15364_c0), EC 5.3.1.9
   6-O-phosphonato-alpha-D-glucopyranose <=> 6-O-phosphonato-beta-D-fructofuranose  (cytosol)

11. D-Ribose 1,5-phosphomutase (rxn15115_c0), EC 5.4.2.2, 2.7.5.1
   Ribose 1-phosphate <=> alpha-D-Ribose 5-phosphate  (cytosol)
   Genes: WP_089178901.1

12. ATP:D-fructose 6-phosphotransferase (rxn15435_c0), EC 2.7.1.4
   ATP + FRUCTOSE => H+ + ADP + 6-O-phosphonato-beta-D-fructofuranose  (cytosol)
   Genes: WP_089179131.1